One subsystem of Lactobacillus reuteri CF48-3A (Tjmoutinho/Lactobacillus), a genome-scale metabolic model of Limosilactobacillus reuteri CF48-3A: 3 reactions and 2 genes.
The model file names no subsystems; reactions are grouped by the subsystem or pathway that their identifiers have in BiGG, VMH, KEGG or MetaCyc, so a group may be only a fragment of its pathway.

1. 6-Amino-2-oxohexanoate cyclation
   2-Oxo-6-aminocaproate → H2O + H+ + delta1-Piperideine-2-carboxylate  (cytosol)

2. D-2,6-Diaminohexanoic acid 5,6-aminomutase, EC 5.4.3.4
   D-Lysine ⇌ 2,5-Diaminohexanoate  (cytosol)
   Genes: 525341_._3_._peg_._80

3. N2-(D-1-carboxylethyl)-L-lysine:NADP+ oxidoreductase (L-lysine-forming), EC 1.5.1.16
   H2O + NADP + Lysopine ⇌ NADPH + Pyruvate + L-Lysine + H+  (cytosol)
   Genes: 525341_._3_._peg_._553

Subsystem: Lysine degradation